Naphthalene degradation in Staphylococcus aureus subsp aureus VRS10
Subsystem of AGORA2 Staphylococcus aureus subsp aureus VRS10, a genome-scale metabolic model of Staphylococcus aureus subsp aureus VRS10, version 2.01. It holds 3 reactions and 1 gene.

1. salicylate,NADH:oxygen oxidoreductase, EC 1.14.13.1
   4-Hydroxymethylsalicylate + 2 H+ + NADH + O2 → 4-Hydroxymethylcatechol + CO2 + H2O + NAD+  (cytosol)
   Genes: MQS_RS16930

2. salicylate,NADH:oxygen oxidoreductase, EC 1.14.13.1
   2 H+ + m-Cresotic acid + NADH + O2 → 4-Methylcatechol + CO2 + H2O + NAD+  (cytosol)
   Genes: MQS_RS16930

3. salicylate,NADH:oxygen oxidoreductase, EC 1.14.13.1
   3-Methylsalicylate + 2 H+ + NADH + O2 → 3-Methylcatechol + CO2 + H2O + NAD+  (cytosol)
   Genes: MQS_RS16930